# Folate transport and metabolism - Stutzerimonas stutzeri A1501
KEGG pathway psa04981
Organism: Stutzerimonas stutzeri A1501 (Prokaryotes > Bacteria > other Gammaproteobacteria > Stutzerimonas)
Genes are placed on KEGG's reference pathway by orthology. The organism may not use every step.
Class: Organismal Systems > Digestive system

Genes
  PST_4073: 5-formyltetrahydrofolate cyclo-ligase family protein [K01934; EC 6.3.3.2]
  folA (PST_4017): dihydrofolate reductase [K00287; EC 1.5.1.3]
  glyA3 (PST_0940): serine hydroxymethyltransferase [K00600; EC 2.1.2.1]
  thyA (PST_0414): thymidylate synthase [K00560; EC 2.1.1.45]
  metH (PST_2223): methionine synthase [K00548; EC 2.1.1.13]
